Path2Models BMID000000141568: Cyanoamino acid metabolism
Organism: Gluconacetobacter diazotrophicus (strain ATCC 49037 / DSM 5601 / PAl5)
13 reactions and 15 genes.
The model assigns no subsystems; reactions are grouped by the KEGG pathway of their KEGG reaction, so a group may be only a fragment of its pathway. Arrows are two-way because the pipeline did not curate directions.

- (6R)-5,10-methylenetetrahydrofolate + H2O + glycine <-> L-serine + (6S)-5,6,7,8-tetrahydrofolate in the intracellular. 5,10-Methylenetetrahydrofolate:glycine hydroxymethyltransferase (EC 2.1.2.1), encoded by GDI_3012 or GDI_2317 or MetaCyc_GJPS_1326_MONOMER or MetaCyc_GJPS_3062_MONOMER. KEGG R00945.
- H(+) + 2 H2O + alpha-aminopropionitrile <-> NH4(+) + alanine in the intracellular. alpha-Aminopropiononitrile aminohydrolase (EC 3.5.5.1), encoded by GDI_0018. KEGG R03542.
- 2 H2O + gamma-Amino-gamma-cyanobutanoate <-> NH4(+) + glutamate(1-) in the intracellular. gamma-Amino-gamma-cyanobutanoate aminohydrolase (EC 3.5.5.1), encoded by GDI_0018. KEGG R01887.
- H(+) + diphosphate(3-) + AMP + L-asparagine zwitterion <-> NH4(+) + ATP + L-aspartate(1-) in the intracellular. L-aspartate:ammonia ligase (AMP-forming) (EC 6.3.1.1, 6.3.5.4), encoded by GDI_1468 or MetaCyc_GJPS_1492_MONOMER. KEGG R00483.
- NH4(+) + L-aspartate(1-) <-> L-asparagine zwitterion + H2O in the intracellular. L-Asparagine amidohydrolase (EC 3.5.1.1, 3.5.1.38, 3.5.5.4), encoded by GDI_1468 or MetaCyc_GJPS_1272_MONOMER or MetaCyc_GJPS_3192_MONOMER. KEGG R00485.
- H2O + gamma-Glutamyl-beta-cyanoalanine <-> H(+) + 3-cyano-L-alaninate + L-glutamate in the intracellular. (5-Glutamyl)-peptide:amino-acid 5-glutamyltransferase (EC 2.3.2.2), encoded by GDI_1996 or GDI_2297 or GDI_3471. KEGG R03970.
- H2O + gamma-glutamyl-beta-aminopropiononitrile <-> β-aminopropionitrile + L-glutamate in the intracellular. gamma-Glutamyl-beta-aminopropiononitrile amidohydrolase (EC 2.3.2.2), encoded by GDI_1996 or GDI_2297 or GDI_3471. KEGG R03971.
- H2O + linamarin <-> beta-D-glucose + 2-hydroxy-2-methylpropanenitrile in the intracellular. RXN-5341.c (EC 3.2.1.21), encoded by GDI_2390 or MetaCyc_GJPS_2431_MONOMER. KEGG R10040.
- beta-D-glucose + (2R)-2-hydroxy-2-methylbutanenitrile <-> lotaustralin + H2O in the intracellular. RXN-9674.c (EC 3.2.1.21), encoded by GDI_2390 or MetaCyc_GJPS_2431_MONOMER. KEGG R10039.
- H2O + dhurrin <-> beta-D-glucose + (S)-4-hydroxymandelonitrile in the intracellular. RXN-9588.c (EC 3.2.1.-, 3.2.1.21), encoded by GDI_2390. KEGG R10035.
- H2O + (R)-amygdalin <-> (R)-prunasin + D-glucopyranose in the intracellular. amygdalin beta-glucosidase (EC 3.2.1.117, 3.2.1.21), encoded by GDI_2390. KEGG R02985.
- H2O + (R)-prunasin <-> mandelonitrile + D-glucopyranose in the intracellular. (R)-Prunasin beta-D-glucohydrolase (EC 3.2.1.118, 3.2.1.21), encoded by GDI_2390. KEGG R02558.
- H2O + hydrogen cyanide <-> formamide in the intracellular. D-Mannitol:NAD+ 2-oxidoreductase (EC 4.2.1.66), encoded by MetaCyc_GJPS_18_MONOMER. KEGG R01408.

Genes: GDI_3012, GDI_2317, MetaCyc_GJPS_1326_MONOMER, MetaCyc_GJPS_3062_MONOMER, GDI_0018, GDI_1996, GDI_2297, GDI_3471, GDI_2390, MetaCyc_GJPS_2431_MONOMER, GDI_1468, MetaCyc_GJPS_1492_MONOMER, MetaCyc_GJPS_1272_MONOMER, MetaCyc_GJPS_3192_MONOMER, MetaCyc_GJPS_18_MONOMER